One subsystem of Saccharomyces cerevisiae (baker's yeast) SEED model (ModelSEED/ProjectNotebooks), a genome-scale metabolic model of Saccharomyces cerevisiae: 18 reactions and 22 genes.
The model file names no subsystems; reactions are grouped by the subsystem or pathway that their identifiers have in BiGG, VMH, KEGG or MetaCyc, so a group may be only a fragment of its pathway.

1. ATP:oxaloacetate carboxy-lyase (transphosphorylating), EC 4.1.1.49
   ATP + Oxaloacetate + H+ => ADP + CO2 + Phosphoenolpyruvate  (cytosol)
   Genes: PCK1

2. ATP:pyruvate O2-phosphotransferase, EC 2.7.1.40
   ADP + Phosphoenolpyruvate => ATP + Pyruvate  (cytosol)
   Genes: CDC19 or PYK2

3. 2-Phospho-D-glycerate hydro-lyase, EC 4.2.1.11
   2-Phospho-D-glycerate <=> H2O + Phosphoenolpyruvate  (cytosol)
   Genes: ERR2 or ENO1 or ENO2 or ERR1 or ERR3

4. Ethanol:NAD+ oxidoreductase, EC 1.1.1.1
   NAD + Ethanol <=> NADH + H+ + Acetaldehyde  (cytosol)
   Genes: ADH3

5. Ethanol:NAD+ oxidoreductase, EC 1.1.1.1
   NAD + Ethanol <=> NADH + H+ + Acetaldehyde  (cytosol)
   Genes: ADH3

6. Acetaldehyde:NADP+ oxidoreductase, EC 1.2.1.3
   H2O + NADP + Acetaldehyde => NADPH + Acetate + 2 H+  (cytosol)
   Genes: ALD4

7. Acetate:CoA ligase (AMP-forming), EC 6.2.1.1
   ATP + CoA + Acetate + H+ => PPi + AMP + Acetyl-CoA  (cytosol)
   Genes: ACS1

8. Acetate:CoA ligase (AMP-forming), EC 6.2.1.1
   ATP + CoA + Acetate + H+ => PPi + AMP + Acetyl-CoA  (cytosol)
   Genes: ACS1

9. Acetate:CoA ligase (AMP-forming), EC 6.2.1.1
   ATP + CoA + Acetate + H+ => PPi + AMP + Acetyl-CoA  (cytosol)
   Genes: ACS1

10. Acetaldehyde:NADP+ oxidoreductase, EC 1.2.1.3
   H2O + NADP + Acetaldehyde => NADPH + Acetate + 2 H+  (cytosol)
   Genes: ALD4

11. Acetaldehyde:NAD+ oxidoreductase, EC 1.2.1.3
   H2O + NAD + Acetaldehyde => NADH + Acetate + 2 H+  (cytosol)
   Genes: ALD4

12. D-Glyceraldehyde-3-phosphate ketol-isomerase, EC 5.3.1.1
   Glyceraldehyde3-phosphate <=> Glycerone-phosphate  (cytosol)
   Genes: TPI1

13. 2-Phospho-D-glycerate 2,3-phosphomutase, EC 5.4.2.1
   2-Phospho-D-glycerate <=> 3-Phosphoglycerate  (cytosol)
   Genes: GPM1 or GPM2 or GPM3

14. ATP:3-phospho-D-glycerate 1-phosphotransferase, EC 2.7.2.3
   ATP + H+ + 3-Phosphoglycerate <=> ADP + 1,3-Bisphospho-D-glycerate  (cytosol)
   Genes: PGK1

15. D-Glyceraldehyde-3-phosphate:NAD+ oxidoreductase(phosphorylating), EC 1.2.1.12
   NAD + Phosphate + Glyceraldehyde3-phosphate <=> NADH + 1,3-Bisphospho-D-glycerate  (cytosol)
   Genes: TDH1 or TDH2 or TDH3

16. alpha-D-Glucose 1-phosphate 1,6-phosphomutase, EC 5.4.2.2
   Glucose-1-phosphate <=> D-glucose-6-phosphate  (cytosol)
   Genes: PGM1 or PGM2

17. alpha-D-Glucose 6-phosphate ketol-isomerase, EC 5.1.3.15
   D-glucose-6-phosphate <=> beta-D-Glucose 6-phosphate  (cytosol)
   Genes: PGI1

18. beta-D-Glucose 6-phosphate ketol-isomerase, EC 5.3.1.9
   beta-D-Glucose 6-phosphate <=> D-fructose-6-phosphate  (cytosol)
   Genes: PGI1

Genes: PCK1, ADH3, TPI1, CDC19, PYK2, GPM1, GPM2, GPM3, PGK1, TDH1, TDH2, TDH3, PGI1, ERR2, ENO1, ENO2, ERR1, ERR3, PGM1, PGM2, ACS1, ALD4

Subsystem: Glycolysis / Gluconeogenesis